Ubiquinone and other terpenoid-quinone biosynthesis in Enterococcus faecalis ERV37
Subsystem of AGORA2 Enterococcus faecalis ERV37, a genome-scale metabolic model of Enterococcus faecalis ERV37, version 2.01. It holds 25 reactions and 13 genes.

1. Chorismate pyruvate lyase (CHRPL), EC 4.1.3.40
   chorismate → 4-hydroxybenzoate + Pyruvate  (cytosol)

2. Hydroxybenzoate octaprenyltransferase (HBZOPT), EC 2.5.1.39
   4-hydroxybenzoate + all-trans-Octaprenyl diphosphate → 3-Octaprenyl-4-hydroxybenzoate + Diphosphate  (cytosol)

3. Octaprenyl-hydroxybenzoate decarboxylase (OPHBDC), EC 4.1.1.-
   3-Octaprenyl-4-hydroxybenzoate + H+ → 2-Octaprenylphenol + CO2  (cytosol)
   Genes: WP_002355939.1

4. 2-Octaprenylphenol hydroxylase (anaerobic) (OPHHX3)
   2-Octaprenylphenol + 2 ATP + 3 H2O + NAD+ → 2-Octaprenyl-6-hydroxyphenol + 2 ADP + 3 H+ + NADH + 2 phosphate  (cytosol)

5. 2-octaprenyl-6-hydroxyphenol methylase (OHPHM), EC 2.1.1.222, 2.1.1.64
   2-Octaprenyl-6-hydroxyphenol + S-Adenosyl-L-methionine → 2-Octaprenyl-6-methoxyphenol + S-Adenosyl-L-homocysteine + H+  (cytosol)

6. 2-octaprenyl-6-methoxyphenol hydroxylase (anaerobic) (OMPHHX3), EC 1.14.13.-
   2-Octaprenyl-6-methoxyphenol + 2 ATP + 3 H2O + NAD+ → 2-Octaprenyl-6-methoxy-1,4-benzoquinol + 2 ADP + 3 H+ + NADH + 2 phosphate  (cytosol)

7. 2-Octaprenyl-6-methoxy-benzoquinol methylase (OMBZLM), EC 2.1.1.201
   2-Octaprenyl-6-methoxy-1,4-benzoquinol + S-Adenosyl-L-methionine → 2-Octaprenyl-3-methyl-6-methoxy- 1,4-benzoquinol + S-Adenosyl-L-homocysteine + H+  (cytosol)

8. 2-Octaprenyl-3-methyl-6-methoxy-1,4-benzoquinol hydroxylase (anaerobic) (OMMBLHX3), EC 1.14.13.-
   2-Octaprenyl-3-methyl-6-methoxy- 1,4-benzoquinol + 2 ATP + 3 H2O + NAD+ → 2-Octaprenyl-3-methyl-5-hydroxy-6-methoxy-1,4-benzoquinol + 2 ADP + 3 H+ + NADH + 2 phosphate  (cytosol)

9. 3-Dimethylubiquinonol 3-methyltransferase (DMQMT), EC 2.1.1.64
   2-Octaprenyl-3-methyl-5-hydroxy-6-methoxy-1,4-benzoquinol + S-Adenosyl-L-methionine → S-Adenosyl-L-homocysteine + H+ + Ubiquinol-8  (cytosol)

10. S-adenosylmethione,2-demthylmenaquinone methyltransferase (menaquinone 7) (AMMQT72)
   S-Adenosyl-L-homocysteine + Menaquinol 7 + NADP+ → 2-Demethylmenaquinone 7 + S-Adenosyl-L-methionine + NADPH  (cytosol)

11. 1,4-dihydroxy-2-naphthoate polyprenyltransferase (DHNAOT7), EC 2.5.1.74
   2-Demethylmenaquinone 7 + CO2 + NADH + Diphosphate → 1,4-Dihydroxy-2-naphthoate + all-trans-Heptaprenyl diphosphate + NAD+  (cytosol)

12. 1,4-dihydroxy-2-naphthoate octaprenyltransferase (EC 2.5.1.74) (DHNAOPT)
   1,4-Dihydroxy-2-naphthoate + Phytyl diphosphate ⇌ CO2 + Demethylphylloquinone + H+ + Diphosphate  (cytosol)
   Genes: WP_002360016.1

13. 1,4-dihydroxy-2-naphthoate octaprenyltransferase (DHNAOT)
   1,4-Dihydroxy-2-naphthoate + all-trans-Octaprenyl diphosphate → 2-Demethylmenaquinone 8 + CO2 + H+ + Diphosphate  (cytosol)
   Genes: 1134790.3.292.peg or 1134790.3.1979.peg

14. S-adenosylmethione:2-demthylmenaquinone methyltransferase (menaquinone 8) (AMMQT8r)
   2-Demethylmenaquinone 8 + S-Adenosyl-L-methionine ⇌ S-Adenosyl-L-homocysteine + H+ + Menaquinone 8  (cytosol)

15. 1,4-dihydroxy-2-naphthoate octaprenyltransferase (DHNAOT4), EC 2.5.1.74
   1,4-Dihydroxy-2-naphthoate + H+ + all-trans-Octaprenyl diphosphate → 2-Demethylmenaquinol 8 + CO2 + Diphosphate  (cytosol)
   Genes: WP_002360016.1

16. S-adenosylmethione:2-demthylmenaquinole methyltransferase (menaquinone 8) (AMMQLT8), EC 2.1.1.163
   2-Demethylmenaquinol 8 + S-Adenosyl-L-methionine → S-Adenosyl-L-homocysteine + H+ + Menaquinol 8  (cytosol)

17. 2 succinyl 6 hydroxy 2 4 cyclohexadiene 1 carboxylate synthase (2S6HCC), EC 4.2.99.20, 2.2.1.9
   2-Oxoglutarate + H+ + Isochorismate ⇌ 2-Succinyl-6-hydroxy-2,4-cyclohexadiene-1-carboxylate + CO2 + Pyruvate  (cytosol)

18. O-succinylbenzoate-CoA synthase (SUCBZS), EC 4.2.1.-
   2-Succinyl-6-hydroxy-2,4-cyclohexadiene-1-carboxylate → H2O + o-Succinylbenzoate  (cytosol)
   Genes: 1134790.3.529.peg or 1134790.3.1575.peg

19. o-succinylbenzoate-CoA ligase (SUCBZL), EC 6.2.1.26
   ATP + CoA + o-Succinylbenzoate → AMP + Diphosphate + O-Succinylbenzoyl-CoA  (cytosol)
   Genes: 1134790.3.1571.peg

20. 1,4-dihydroxy-2-naphthoyl-CoA synthase (DHNAS)
   H+ + O-Succinylbenzoyl-CoA → 1,4-Dihydroxy-2-naphthoyl-CoA + H2O  (cytosol)
   Genes: HMPREF1333_RS12185

21. 1,4-dihydroxy-2-naphthoyl-CoA hydrolase (NCOAH)
   1,4-Dihydroxy-2-naphthoyl-CoA + H2O → CoA + 1,4-Dihydroxy-2-naphthoate + H+  (cytosol)
   Genes: 1134790.3.1569.peg

22. naphthoate synthase (NPHS), EC 4.1.3.36
   O-Succinylbenzoyl-CoA → CoA + 1,4-Dihydroxy-2-naphthoate  (cytosol)
   Genes: 1134790.3.1570.peg

23. isochorismate synthase (ICHORS), EC 5.4.99.6
   chorismate ⇌ Isochorismate  (cytosol)
   Genes: 1134790.3.1572.peg

24. 2-succinyl-5-enolpyruvyl-6-hydroxy-3-cyclohexene-1-carboxylic-acid synthase (SEPHCHS), EC 2.2.1.9
   2-Oxoglutarate + H+ + Isochorismate → 2-Succinyl-5-enolpyruvyl-6-hydroxy-3-cyclohexene-1-carboxylate + CO2  (cytosol)
   Genes: 1134790.3.1573.peg

25. 2-succinyl-6-hydroxy-2,4-cyclohexadiene-1-carboxylate synthase (SHCHCS3), EC 4.2.99.20
   2-Succinyl-5-enolpyruvyl-6-hydroxy-3-cyclohexene-1-carboxylate → 2-Succinyl-6-hydroxy-2,4-cyclohexadiene-1-carboxylate + Pyruvate  (cytosol)
   Genes: 1134790.3.1574.peg

Genes: WP_002360016.1, 1134790.3.292.peg, 1134790.3.1979.peg, HMPREF1333_RS12185, 1134790.3.1572.peg, 1134790.3.1569.peg, 1134790.3.1570.peg, WP_002355939.1, 1134790.3.1573.peg, 1134790.3.1574.peg, 1134790.3.1571.peg, 1134790.3.529.peg, 1134790.3.1575.peg